zhow (y1zh2/the-GEM-of-Kosakonia): Lipids
Organism: an organism or community that the file does not name
3 reactions and 5 genes.
The model file names no subsystems; reactions are grouped by the subsystem or pathway that their identifiers have in BiGG, VMH, KEGG or MetaCyc, so a group may be only a fragment of its pathway.

reaction | equation | compartment | EC | gene rule | PMID
ACOAD7: Acyl-CoA dehydrogenase (hexadecanoyl-CoA) | NAD+ + Palmitoyl-CoA (n-C16:0CoA) ⇌ H+ + Trans-Hexadec-2-enoyl-CoA + NADH | cytosol | - | orf03426 | -
ECOAH2c: Enoyl CoA hydratase  bacterial | 2-Methylprop-2-enoyl-CoA + H2O + H+ ⇌ S 3 Hydroxyisobutyryl CoA C25H38N7O18P3S | cytosol | 4.2.1.17 | orf02103 | -
KAS2: B-ketoacyl synthetase (n-C14:0) | Acetyl-CoA + 17 H+ + 6 Malonyl CoA + 12 NADPH → 6 CO2 + 7 CoA + 5 H2O + 12 NADP+ + Tetradecanoate (n-C14:0) | cytosol | 2.3.1.41 | orf02766 and orf04153 and orf04155 | -